# Metabolic pathways - Chryseobacterium piperi (part 2 of 7)
KEGG pathway cpip01100
Organism: Chryseobacterium piperi (Prokaryotes > Bacteria > Bacteroidota > Chryseobacterium)
The steps and any description are KEGG's general ones. This genome's genes are matched to them by orthology.

## Histidine biosynthesis, PRPP => histidine (module M00026, complete in this genome)
Step 5: N-(5'-Phospho-D-1'-ribulosylformimino)-5-amino-1-(5''-phospho-D-ribosyl)-4-imidazolecarboxamide <=> D-erythro-1-(Imidazol-4-yl)glycerol 3-phosphate. N-(5'-Phospho-D-1'-ribulosylformimino)-5-amino-1-(5''-phospho-D-ribosyl)-4-imidazolecarboxamide + L-Glutamine <=> D-erythro-1-(Imidazol-4-yl)glycerol 3-phosphate + 1-(5'-Phosphoribosyl)-5-amino-4-imidazolecarboxamide + L-Glutamate (R04558, EC 4.3.2.10). Catalysed by imidazole glycerol-phosphate synthase subunit HisF: CJF12_04955; imidazole glycerol-phosphate synthase subunit HisH: hisH (CJF12_04965).
Step 6: D-erythro-1-(Imidazol-4-yl)glycerol 3-phosphate <=> 3-(Imidazol-4-yl)-2-oxopropyl phosphate. D-erythro-1-(Imidazol-4-yl)glycerol 3-phosphate <=> 3-(Imidazol-4-yl)-2-oxopropyl phosphate + H2O (R03457, EC 4.2.1.19). Catalysed by imidazoleglycerol-phosphate dehydratase / histidinol-phosphatase: CJF12_04970.
Step 7: 3-(Imidazol-4-yl)-2-oxopropyl phosphate <=> L-Histidinol phosphate. L-Histidinol phosphate + 2-Oxoglutarate <=> 3-(Imidazol-4-yl)-2-oxopropyl phosphate + L-Glutamate (R03243, EC 2.6.1.9). Catalysed by histidinol-phosphate aminotransferase: hisC (CJF12_04975).
Step 8: L-Histidinol phosphate <=> L-Histidinol. L-Histidinol phosphate + H2O <=> L-Histidinol + Orthophosphate (R03013, EC 3.1.3.15). Catalysed by imidazoleglycerol-phosphate dehydratase / histidinol-phosphatase: CJF12_04970.
Step 9: L-Histidinol <=> L-Histidinal. L-Histidinol + NAD+ <=> L-Histidinal + NADH + H+ (R03012, EC 1.1.1.23). Catalysed by histidinol dehydrogenase: hisD (CJF12_04980).
Step 10: L-Histidinal <=> L-Histidine. L-Histidinal + H2O + NAD+ <=> L-Histidine + NADH + H+ (R01163, EC 1.1.1.23). Catalysed by histidinol dehydrogenase: hisD.

## Glycolysis (Embden-Meyerhof pathway), glucose => pyruvate (module M00001, complete in this genome)
Step 1: alpha-D-Glucose <=> alpha-D-Glucose 6-phosphate. ATP + alpha-D-Glucose <=> ADP + alpha-D-Glucose 6-phosphate (R01786, EC 2.7.1.2). Catalysed by glucokinase: CJF12_08315; glucokinase: CJF12_14855.
Step 2: alpha-D-Glucose 6-phosphate <=> D-Fructose 6-phosphate. Reaction R13199 (CJF12_15415), as in step 9 of module M00004.
Step 3: D-Fructose 6-phosphate <=> D-Fructose 1,6-bisphosphate. ATP + D-Fructose 6-phosphate <=> ADP + D-Fructose 1,6-bisphosphate (R00756, EC 2.7.1.11). Catalysed by 6-phosphofructokinase 1: pfkA (CJF12_17755).
Step 4: D-Fructose 1,6-bisphosphate <=> Glycerone phosphate + D-Glyceraldehyde 3-phosphate (R01068, EC 4.1.2.13). Catalysed by fructose-bisphosphate aldolase, class II: fbaA (CJF12_14020).
Step 5: Glycerone phosphate <=> D-Glyceraldehyde 3-phosphate. D-Glyceraldehyde 3-phosphate <=> Glycerone phosphate (R01015, EC 5.3.1.1). Catalysed by triosephosphate isomerase (TIM): CJF12_08225.
Step 6: D-Glyceraldehyde 3-phosphate <=> 3-Phospho-D-glyceroyl phosphate. D-Glyceraldehyde 3-phosphate + Orthophosphate + NAD+ <=> 3-Phospho-D-glyceroyl phosphate + NADH + H+ (R01061, EC 1.2.1.12). Catalysed by glyceraldehyde 3-phosphate dehydrogenase (phosphorylating): gap (CJF12_17750).
Step 7: 3-Phospho-D-glyceroyl phosphate <=> 3-Phospho-D-glycerate. ATP + 3-Phospho-D-glycerate <=> ADP + 3-Phospho-D-glyceroyl phosphate (R01512, EC 2.7.2.3). Catalysed by phosphoglycerate kinase: pgk (CJF12_14295).
Step 8: 3-Phospho-D-glycerate <=> 2-Phospho-D-glycerate. 2-Phospho-D-glycerate <=> 3-Phospho-D-glycerate (R01518, EC 5.4.2.12). Catalysed by 2,3-bisphosphoglycerate-independent phosphoglycerate mutase: CJF12_05620.
Step 9: 2-Phospho-D-glycerate <=> Phosphoenolpyruvate. 2-Phospho-D-glycerate <=> Phosphoenolpyruvate + H2O (R00658, EC 4.2.1.11). Catalysed by enolase 1/2/3: CJF12_12020.
Step 10: Phosphoenolpyruvate <=> Pyruvate. ATP + Pyruvate <=> ADP + Phosphoenolpyruvate (R00200, EC 2.7.1.40). Catalysed by pyruvate kinase: pyk (CJF12_16915).

## Deoxyribonucleotide biosynthesis, ADP/GDP/CDP/UDP => dATP/dGTP/dCTP/dUTP (module M00053, complete in this genome)
Step 1: ADP <=> dADP. dADP + Thioredoxin disulfide + H2O <=> Thioredoxin + ADP (R02017, EC 1.17.4.1). Catalysed by ribonucleoside-diphosphate reductase alpha chain: CJF12_18905; ribonucleoside-diphosphate reductase beta chain: CJF12_18915.
Step 2: dADP <=> dATP. ATP + dADP <=> ADP + dATP (R01137, EC 2.7.4.6). Catalysed by nucleoside-diphosphate kinase: CJF12_05920.
Step 3: New starting compound: GDP <=> dGDP. dGDP + Thioredoxin disulfide + H2O <=> GDP + Thioredoxin (R02019, EC 1.17.4.1). Catalysed by ribonucleoside-diphosphate reductase alpha chain: CJF12_18905; ribonucleoside-diphosphate reductase beta chain: CJF12_18915.
Step 4: dGDP <=> dGTP. ATP + dGDP <=> ADP + dGTP (R01857, EC 2.7.4.6). Catalysed by nucleoside-diphosphate kinase: CJF12_05920.
Step 5: New starting compound: CDP <=> dCDP. dCDP + Thioredoxin disulfide + H2O <=> Thioredoxin + CDP (R02024, EC 1.17.4.1). Catalysed by ribonucleoside-diphosphate reductase alpha chain: CJF12_18905; ribonucleoside-diphosphate reductase beta chain: CJF12_18915.
Step 6: dCDP <=> dCTP. ATP + dCDP <=> ADP + dCTP (R02326, EC 2.7.4.6). Catalysed by nucleoside-diphosphate kinase: CJF12_05920.
Step 7: New starting compound: UDP <=> dUDP. dUDP + Thioredoxin disulfide + H2O <=> Thioredoxin + UDP (R02018, EC 1.17.4.1). Catalysed by ribonucleoside-diphosphate reductase alpha chain: CJF12_18905; ribonucleoside-diphosphate reductase beta chain: CJF12_18915.
Step 8: dUDP <=> dUTP. ATP + dUDP <=> ADP + dUTP (R02331, EC 2.7.4.6). Catalysed by nucleoside-diphosphate kinase: CJF12_05920.

## Gluconeogenesis, oxaloacetate => fructose-6P (module M00003, complete in this genome)
Step 1: Oxaloacetate <=> Phosphoenolpyruvate. ATP + Oxaloacetate <=> ADP + Phosphoenolpyruvate + CO2 (R00341, EC 4.1.1.49). Catalysed by phosphoenolpyruvate carboxykinase (ATP): pckA (CJF12_12605).
Step 2: Phosphoenolpyruvate <=> 2-Phospho-D-glycerate. Reaction R00658 (CJF12_12020), as in step 9 of module M00001.
Step 3: 2-Phospho-D-glycerate <=> 3-Phospho-D-glycerate. Reaction R01518 (CJF12_05620), as in step 8 of module M00001.
Step 4: 3-Phospho-D-glycerate <=> 3-Phospho-D-glyceroyl phosphate. Reaction R01512 (pgk), as in step 7 of module M00001.
Step 5: 3-Phospho-D-glyceroyl phosphate <=> D-Glyceraldehyde 3-phosphate. Reaction R01061 (gap), as in step 6 of module M00001.
Step 6: D-Glyceraldehyde 3-phosphate <=> Glycerone phosphate. Reaction R01015 (CJF12_08225), as in step 5 of module M00001.
Step 7: Glycerone phosphate + D-Glyceraldehyde 3-phosphate <=> D-Fructose 1,6-bisphosphate. Reaction R01068 (fbaA), as in step 4 of module M00001.
Step 8: D-Fructose 1,6-bisphosphate <=> D-Fructose 6-phosphate. D-Fructose 1,6-bisphosphate + H2O <=> D-Fructose 6-phosphate + Orthophosphate (R00762, EC 3.1.3.11). Catalysed by fructose-1,6-bisphosphatase I: CJF12_00245.

## Siroheme biosynthesis, glutamyl-tRNA => siroheme (module M00846, complete in this genome)
Step 1: L-Glutamyl-tRNA(Glu) <=> (S)-4-Amino-5-oxopentanoate. L-Glutamyl-tRNA(Glu) + NADPH + H+ <=> (S)-4-Amino-5-oxopentanoate + tRNA(Glu) + NADP+ (R04109, EC 1.2.1.70). Catalysed by glutamyl-tRNA reductase: hemA (CJF12_13495).
Step 2: (S)-4-Amino-5-oxopentanoate <=> 5-Aminolevulinate. 5-Aminolevulinate <=> (S)-4-Amino-5-oxopentanoate (R02272, EC 5.4.3.8). Catalysed by glutamate-1-semialdehyde 2,1-aminomutase: hemL (CJF12_19700).
Step 3: 5-Aminolevulinate <=> Porphobilinogen. 2 5-Aminolevulinate <=> Porphobilinogen + 2 H2O (R00036, EC 4.2.1.24). Catalysed by porphobilinogen synthase: CJF12_19215.
Step 4: Porphobilinogen <=> Hydroxymethylbilane. 4 Porphobilinogen + H2O <=> Hydroxymethylbilane + 4 Ammonia (R00084, EC 2.5.1.61). Catalysed by hydroxymethylbilane synthase: CJF12_13500.
Step 5: Hydroxymethylbilane <=> Uroporphyrinogen III. Hydroxymethylbilane <=> Uroporphyrinogen III + H2O (R03165, EC 4.2.1.75). Catalysed by uroporphyrinogen-III synthase: CJF12_13125, CJF12_13505.
Step 6: Uroporphyrinogen III <=> Precorrin 2. 2 S-Adenosyl-L-methionine + Uroporphyrinogen III <=> 2 S-Adenosyl-L-homocysteine + Precorrin 2 (R03194, EC 2.1.1.107). Catalysed by uroporphyrin-III C-methyltransferase / precorrin-2 dehydrogenase / sirohydrochlorin ferrochelatase: cobA (CJF12_03760).
Step 7: Precorrin 2 <=> Sirohydrochlorin. Precorrin 2 + NAD+ <=> Sirohydrochlorin + NADH + H+ (R03947, EC 1.3.1.76). Catalysed by uroporphyrin-III C-methyltransferase / precorrin-2 dehydrogenase / sirohydrochlorin ferrochelatase: cobA.
Step 8: Sirohydrochlorin <=> Siroheme. Siroheme + 2 H+ <=> Fe2+ + Sirohydrochlorin (R02864, EC 4.99.1.4). Catalysed by uroporphyrin-III C-methyltransferase / precorrin-2 dehydrogenase / sirohydrochlorin ferrochelatase: cobA.

## Methylcitrate cycle (module M00982, complete in this genome)
Step 1: Oxaloacetate + Propanoyl-CoA <=> 2-Methylcitrate. 2-Methylcitrate + CoA <=> Propanoyl-CoA + Oxaloacetate + H2O (R00931, EC 2.3.3.5). Catalysed by 2-methylcitrate synthase: CJF12_08440.
Step 2: 2-Methylcitrate <=> 2-Methyl-trans-aconitate. Reaction R11263. No gene is listed for this step.
Step 3: 2-Methyl-trans-aconitate <=> (Z)-But-2-ene-1,2,3-tricarboxylate. Reaction R11264. No gene is listed for this step.
* Alternative to steps 2-3: 2-Methylcitrate <=> (Z)-But-2-ene-1,2,3-tricarboxylate. 2-Methylcitrate <=> (Z)-But-2-ene-1,2,3-tricarboxylate + H2O (R04424, EC 4.2.1.79). Catalysed by 2-methylcitrate dehydratase: prpD (CJF12_08435).
Step 4: (Z)-But-2-ene-1,2,3-tricarboxylate <=> (2S,3R)-3-Hydroxybutane-1,2,3-tricarboxylate. (2S,3R)-3-Hydroxybutane-1,2,3-tricarboxylate <=> (Z)-But-2-ene-1,2,3-tricarboxylate + H2O (R04425, EC 4.2.1.99). Catalysed by aconitate hydratase 2 / 2-methylisocitrate dehydratase: CJF12_15615; aconitate hydratase A / 2-methylisocitrate dehydratase: acnA, CJF12_15610.
Step 5: (2S,3R)-3-Hydroxybutane-1,2,3-tricarboxylate <=> Succinate. (2S,3R)-3-Hydroxybutane-1,2,3-tricarboxylate <=> Pyruvate + Succinate (R00409, EC 4.1.3.30). Catalysed by isocitrate/methylisocitrate lyase: CJF12_18430; methylisocitrate lyase: CJF12_08445.
Step 6: Succinate <=> Fumarate. Reaction R02164 (sdhA, CJF12_16830, CJF12_19480, CJF12_16820, CJF12_19490), as in step 8 of module M00009.
Step 7: Fumarate <=> (S)-Malate. Reaction R01082 (CJF12_15250, fumC), as in step 9 of module M00009.
Step 8: (S)-Malate <=> Oxaloacetate. Reaction R00342 (CJF12_19515), as in step 10 of module M00009. Alternatively: Reaction R00361 (mqo), as in step 10 of module M00009.

## Tryptophan biosynthesis, chorismate => tryptophan (module M00023, complete in this genome)
Step 1: Chorismate <=> Anthranilate. Chorismate + Ammonia <=> Anthranilate + Pyruvate + H2O (R00985, EC 4.1.3.27). Catalysed by anthranilate synthase component I: CJF12_07445; anthranilate synthase component II: CJF12_07450. Alternatively: Chorismate + L-Glutamine <=> Anthranilate + Pyruvate + L-Glutamate (R00986, EC 4.1.3.27). Catalysed by anthranilate synthase component I: CJF12_07445; anthranilate synthase component II: CJF12_07450.
Step 2: Anthranilate <=> N-(5-Phospho-D-ribosyl)anthranilate. N-(5-Phospho-D-ribosyl)anthranilate + Diphosphate <=> Anthranilate + 5-Phospho-alpha-D-ribose 1-diphosphate (R01073, EC 2.4.2.18). Catalysed by anthranilate phosphoribosyltransferase: trpD (CJF12_07455).
Step 3: N-(5-Phospho-D-ribosyl)anthranilate <=> 1-(2-Carboxyphenylamino)-1-deoxy-D-ribulose 5-phosphate (R03509, EC 5.3.1.24). Catalysed by phosphoribosylanthranilate isomerase: CJF12_07470.
Step 4: 1-(2-Carboxyphenylamino)-1-deoxy-D-ribulose 5-phosphate <=> Indoleglycerol phosphate. 1-(2-Carboxyphenylamino)-1-deoxy-D-ribulose 5-phosphate <=> Indoleglycerol phosphate + CO2 + H2O (R03508, EC 4.1.1.48). Catalysed by indole-3-glycerol phosphate synthase: CJF12_07465.
Step 5: Indoleglycerol phosphate <=> L-Tryptophan. L-Serine + Indoleglycerol phosphate <=> L-Tryptophan + D-Glyceraldehyde 3-phosphate + H2O (R02722, EC 4.2.1.20). Catalysed by tryptophan synthase alpha chain: CJF12_07490; tryptophan synthase beta chain: trpB (CJF12_07485).

## Glyoxylate cycle (module M00012, complete in this genome)
Step 1: Acetyl-CoA + Oxaloacetate <=> Citrate. Reaction R00351 (gltA, CJF12_08440), as in step 1 of module M00009.
Step 2: Citrate <=> cis-Aconitate. Reaction R01325 (acnA, CJF12_15610, CJF12_15615), as in step 2 of module M00009.
Step 3: cis-Aconitate <=> Isocitrate. Reaction R01900 (acnA, CJF12_15610, CJF12_15615), as in step 2 of module M00009.
Step 4: Isocitrate <=> Glyoxylate. Isocitrate <=> Succinate + Glyoxylate (R00479, EC 4.1.3.1). Catalysed by isocitrate/methylisocitrate lyase: CJF12_18430.
Step 5: Acetyl-CoA + Glyoxylate <=> (S)-Malate. (S)-Malate + CoA <=> Acetyl-CoA + H2O + Glyoxylate (R00472, EC 2.3.3.9). Catalysed by malate synthase: CJF12_18425.
Step 6: (S)-Malate <=> Oxaloacetate. Reaction R00342 (CJF12_19515), as in step 10 of module M00009.

## Threonine biosynthesis, aspartate => homoserine => threonine (module M00018, complete in this genome)
Step 1: L-Aspartate <=> 4-Phospho-L-aspartate. ATP + L-Aspartate <=> ADP + 4-Phospho-L-aspartate (R00480, EC 2.7.2.4). Catalysed by aspartate kinase: CJF12_00240; bifunctional aspartokinase / homoserine dehydrogenase 1: CJF12_18080.
Step 2: 4-Phospho-L-aspartate <=> L-Aspartate 4-semialdehyde. L-Aspartate 4-semialdehyde + Orthophosphate + NADP+ <=> 4-Phospho-L-aspartate + NADPH + H+ (R02291, EC 1.2.1.11). Catalysed by aspartate-semialdehyde dehydrogenase: CJF12_12955.
Step 3: L-Aspartate 4-semialdehyde <=> L-Homoserine. L-Homoserine + NAD+ <=> L-Aspartate 4-semialdehyde + NADH + H+ (R01773, EC 1.1.1.3). Catalysed by bifunctional aspartokinase / homoserine dehydrogenase 1: CJF12_18080. Alternatively: L-Homoserine + NADP+ <=> L-Aspartate 4-semialdehyde + NADPH + H+ (R01775, EC 1.1.1.3). Catalysed by bifunctional aspartokinase / homoserine dehydrogenase 1: CJF12_18080.
Step 4: L-Homoserine <=> O-Phospho-L-homoserine. ATP + L-Homoserine <=> ADP + O-Phospho-L-homoserine (R01771, EC 2.7.1.39). Catalysed by homoserine kinase: CJF12_18075.
Step 5: O-Phospho-L-homoserine <=> L-Threonine. O-Phospho-L-homoserine + H2O <=> L-Threonine + Orthophosphate (R01466, EC 4.2.3.1). Catalysed by threonine synthase: CJF12_18070.

## Guanine ribonucleotide biosynthesis, IMP => GDP,GTP (module M00050, complete in this genome)
Step 1: IMP <=> Xanthosine 5'-phosphate. IMP + NAD+ + H2O <=> Xanthosine 5'-phosphate + NADH + H+ (R01130, EC 1.1.1.205). Catalysed by IMP dehydrogenase: CJF12_16305.
Step 2: Xanthosine 5'-phosphate <=> GMP. ATP + Xanthosine 5'-phosphate + Ammonia <=> AMP + Diphosphate + GMP (R01230, EC 6.3.5.2). Catalysed by GMP synthase (glutamine-hydrolysing): CJF12_07020. Alternatively: ATP + Xanthosine 5'-phosphate + L-Glutamine + H2O <=> AMP + Diphosphate + GMP + L-Glutamate (R01231, EC 6.3.5.2). Catalysed by GMP synthase (glutamine-hydrolysing): CJF12_07020.
Step 3: GMP <=> GDP. ATP + GMP <=> ADP + GDP (R00332, EC 2.7.4.8). Catalysed by guanylate kinase: CJF12_18095.
Step 4: GDP <=> GTP. ATP + GDP <=> ADP + GTP (R00330, EC 2.7.4.6). Catalysed by nucleoside-diphosphate kinase: CJF12_05920.

## Pyrimidine ribonucleotide biosynthesis, UMP => UDP/UTP,CDP/CTP (module M00052, complete in this genome)
Step 1: UMP <=> UDP. ATP + UMP <=> ADP + UDP (R00158, EC 2.7.4.22). Catalysed by uridylate kinase: CJF12_05210.
Step 2: UDP <=> UTP. ATP + UDP <=> ADP + UTP (R00156, EC 2.7.4.6). Catalysed by nucleoside-diphosphate kinase: CJF12_05920.
Step 3: UTP <=> CTP. ATP + UTP + Ammonia <=> ADP + Orthophosphate + CTP (R00571, EC 6.3.4.2). Catalysed by CTP synthase: CJF12_17575. Alternatively: ATP + UTP + L-Glutamine + H2O <=> ADP + Orthophosphate + CTP + L-Glutamate (R00573, EC 6.3.4.2). Catalysed by CTP synthase: CJF12_17575.
Step 4: CTP <=> CDP. ATP + CDP <=> ADP + CTP (R00570, EC 2.7.4.6). Catalysed by nucleoside-diphosphate kinase: CJF12_05920.

## NAD biosynthesis, aspartate => quinolinate => NAD (module M00115, complete in this genome)
Step 1: L-Aspartate <=> Iminoaspartate. L-Aspartate + Oxygen <=> Iminoaspartate + Hydrogen peroxide (R00481, EC 1.4.3.16). Catalysed by L-aspartate oxidase: nadB (CJF12_12930).
Step 2: Iminoaspartate <=> Quinolinate. Quinolinate + 2 H2O + Orthophosphate <=> Iminoaspartate + Glycerone phosphate (R04292, EC 2.5.1.72). Catalysed by quinolinate synthase: CJF12_18090.
Step 3: Quinolinate <=> Nicotinate D-ribonucleotide. Nicotinate D-ribonucleotide + Diphosphate + CO2 <=> Quinolinate + 5-Phospho-alpha-D-ribose 1-diphosphate (R03348, EC 2.4.2.19). Catalysed by nicotinate-nucleotide pyrophosphorylase (carboxylating): nadC (CJF12_12935).
Step 4: Nicotinate D-ribonucleotide <=> Deamino-NAD+. ATP + Nicotinate D-ribonucleotide <=> Diphosphate + Deamino-NAD+ (R03005, EC 2.7.7.18). Catalysed by nicotinate-nucleotide adenylyltransferase: CJF12_11980.
Step 5: Deamino-NAD+ <=> NAD+. ATP + Deamino-NAD+ + Ammonia <=> AMP + Diphosphate + NAD+ (R00189, EC 6.3.1.5). Catalysed by NAD+ synthase: nadE (CJF12_19570).

## Pantothenate biosynthesis, valine/L-aspartate => pantothenate (module M00119, complete in this genome)
Step 1: L-Valine <=> 3-Methyl-2-oxobutanoic acid. Reaction R01214 (ilvE, CJF12_05880), as in step 5 of module M00019.
Step 2: 3-Methyl-2-oxobutanoic acid <=> 2-Dehydropantoate. 5,10-Methylenetetrahydrofolate + 3-Methyl-2-oxobutanoic acid + H2O <=> Tetrahydrofolate + 2-Dehydropantoate (R01226, EC 2.1.2.11). Catalysed by 3-methyl-2-oxobutanoate hydroxymethyltransferase: panB (CJF12_15550).
Step 3: 2-Dehydropantoate <=> (R)-Pantoate. (R)-Pantoate + NADP+ <=> 2-Dehydropantoate + NADPH + H+ (R02472, EC 1.1.1.169). Catalysed by 2-dehydropantoate 2-reductase: CJF12_02855.
Step 4: New starting compound: L-Aspartate <=> beta-Alanine. L-Aspartate <=> beta-Alanine + CO2 (R00489, EC 4.1.1.11). Catalysed by aspartate 1-decarboxylase: CJF12_18665.
Step 5: (R)-Pantoate + beta-Alanine <=> Pantothenate. ATP + (R)-Pantoate + beta-Alanine <=> AMP + Diphosphate + Pantothenate (R02473, EC 6.3.2.1). Catalysed by pantoate--beta-alanine ligase: CJF12_10090.

## Coenzyme A biosynthesis, pantothenate => CoA (module M00120, complete in this genome)
Step 1: Pantothenate <=> D-4'-Phosphopantothenate. ATP + Pantothenate <=> ADP + D-4'-Phosphopantothenate (R03018, EC 2.7.1.33). Catalysed by type III pantothenate kinase: CJF12_13440.
Step 2: D-4'-Phosphopantothenate <=> (R)-4'-Phosphopantothenoyl-L-cysteine. CTP + D-4'-Phosphopantothenate + L-Cysteine <=> CMP + Diphosphate + (R)-4'-Phosphopantothenoyl-L-cysteine (R04231, EC 6.3.2.5). Catalysed by phosphopantothenoylcysteine decarboxylase / phosphopantothenate---cysteine ligase: coaBC (CJF12_15200).
Step 3: (R)-4'-Phosphopantothenoyl-L-cysteine <=> Pantetheine 4'-phosphate. (R)-4'-Phosphopantothenoyl-L-cysteine <=> Pantetheine 4'-phosphate + CO2 (R03269, EC 4.1.1.36). Catalysed by phosphopantothenoylcysteine decarboxylase / phosphopantothenate---cysteine ligase: coaBC.
Step 4: Pantetheine 4'-phosphate <=> Dephospho-CoA. ATP + Pantetheine 4'-phosphate <=> Diphosphate + Dephospho-CoA (R03035, EC 2.7.7.3). Catalysed by pantetheine-phosphate adenylyltransferase: CJF12_10920.
Step 5: Dephospho-CoA <=> CoA. ATP + Dephospho-CoA <=> ADP + CoA (R00130, EC 2.7.1.24). Catalysed by dephospho-CoA kinase: CJF12_16875.

## Biotin biosynthesis, pimeloyl-ACP/CoA => biotin (module M00123, complete in this genome)
Step 1: Pimeloyl-[acyl-carrier protein] <=> 8-Amino-7-oxononanoate. Pimeloyl-[acyl-carrier protein] + L-Alanine <=> 8-Amino-7-oxononanoate + Acyl-carrier protein + CO2 (R10124, EC 2.3.1.47). Catalysed by 8-amino-7-oxononanoate synthase: CJF12_04210.
Step 2: New starting compound: Pimeloyl-CoA <=> 8-Amino-7-oxononanoate. Pimeloyl-CoA + L-Alanine <=> 8-Amino-7-oxononanoate + CoA + CO2 (R03210, EC 2.3.1.47). Catalysed by 8-amino-7-oxononanoate synthase: CJF12_04210.
Step 3: 8-Amino-7-oxononanoate <=> 7,8-Diaminononanoate. S-Adenosyl-L-methionine + 8-Amino-7-oxononanoate <=> S-Adenosyl-4-methylthio-2-oxobutanoate + 7,8-Diaminononanoate (R03231, EC 2.6.1.62). Catalysed by adenosylmethionine---8-amino-7-oxononanoate aminotransferase: bioA (CJF12_04195).
Step 4: 7,8-Diaminononanoate <=> Dethiobiotin. ATP + 7,8-Diaminononanoate + CO2 <=> ADP + Orthophosphate + Dethiobiotin (R03182, EC 6.3.3.3). Catalysed by dethiobiotin synthetase: bioD (CJF12_04205).
Step 5: Dethiobiotin <=> Biotin. Dethiobiotin + Sulfur donor + 2 S-Adenosyl-L-methionine + 2 e- + 2 H+ <=> Biotin + 2 L-Methionine + 2 5'-Deoxyadenosine (R01078, EC 2.8.1.6). Catalysed by biotin synthase: bioB (CJF12_04200).

## Deferoxamine biosynthesis, lysine => deferoxamine E/B (module M01053, complete in this genome)
Step 1: L-Lysine <=> Cadaverine. L-Lysine <=> Cadaverine + CO2 (R00462, EC 4.1.1.18). Catalysed by lysine decarboxylase: CJF12_04235.
Step 2: Cadaverine <=> N-Hydroxycadaverine. Cadaverine + FADH2 + Oxygen <=> N-Hydroxycadaverine + FAD + H2O (R13598, EC 1.14.13.-). Catalysed by putrescine/cadaverine/1,3-diaminopropane N-hydroxylase: CJF12_04245.
Step 3: N-Hydroxycadaverine <=> N1-Hydroxy-N1-succinylcadaverine. N-Hydroxycadaverine + Succinyl-CoA <=> N1-Hydroxy-N1-succinylcadaverine + CoA (R13599, EC 2.3.1.-). Catalysed by hydroxycadaverine acyltransferase: CJF12_03415.
Step 4: N1-Hydroxy-N1-succinylcadaverine <=> Desferrioxamine G1. 3 N1-Hydroxy-N1-succinylcadaverine + ATP <=> Desferrioxamine G1 + Diphosphate + AMP + H2O (R13601, EC 6.3.2.-). Catalysed by desferrioxamine E synthetase: CJF12_03420.
Step 5: Desferrioxamine G1 <=> Desferrioxamine E. Desferrioxamine G1 + ATP <=> Desferrioxamine E + Diphosphate + AMP (R13602, EC 2.3.1.-). Catalysed by desferrioxamine E synthetase: CJF12_03420.
Step 6: From the product of step 2: N-Hydroxycadaverine <=> N-Hydroxy-N-acetylcadaverine. N-Hydroxycadaverine + Acetyl-CoA <=> N-Hydroxy-N-acetylcadaverine + CoA (R13600). Catalysed by hydroxycadaverine acyltransferase: CJF12_03415.
Step 7: N-Hydroxy-N-acetylcadaverine + N1-Hydroxy-N1-succinylcadaverine <=> Deferoxamine. Reaction R13603. No gene is listed for this step.

## Adenine ribonucleotide biosynthesis, IMP => ADP,ATP (module M00049, complete in this genome)
Step 1: IMP <=> N6-(1,2-Dicarboxyethyl)-AMP. GTP + IMP + L-Aspartate <=> GDP + Orthophosphate + N6-(1,2-Dicarboxyethyl)-AMP (R01135, EC 6.3.4.4). Catalysed by adenylosuccinate synthase: CJF12_08985, CJF12_16775.
Step 2: N6-(1,2-Dicarboxyethyl)-AMP <=> AMP. N6-(1,2-Dicarboxyethyl)-AMP <=> Fumarate + AMP (R01083, EC 4.3.2.2). Catalysed by adenylosuccinate lyase: CJF12_01845.
Step 3: AMP <=> ADP. ATP + AMP <=> 2 ADP (R00127, EC 2.7.4.3). Catalysed by adenylate kinase: CJF12_09005.
Step 4: ADP <=> ATP. ATP + NDP <=> ADP + Nucleoside triphosphate (R00331, EC 2.7.4.6). Catalysed by nucleoside-diphosphate kinase: CJF12_05920.

## CMP-KDO biosynthesis, ribulose-5P => CMP-KDO (module M00063, complete in this genome)
Step 1: D-Ribulose 5-phosphate <=> D-Arabinose 5-phosphate. D-Arabinose 5-phosphate <=> D-Ribulose 5-phosphate (R01530, EC 5.3.1.13). Catalysed by arabinose-5-phosphate isomerase: CJF12_02710.
Step 2: D-Arabinose 5-phosphate <=> 3-Deoxy-D-manno-octulosonate 8-phosphate. 3-Deoxy-D-manno-octulosonate 8-phosphate + Orthophosphate <=> Phosphoenolpyruvate + D-Arabinose 5-phosphate + H2O (R03254, EC 2.5.1.55). Catalysed by 2-dehydro-3-deoxyphosphooctonate aldolase (KDO 8-P synthase): CJF12_03500.
Step 3: 3-Deoxy-D-manno-octulosonate 8-phosphate <=> 3-Deoxy-D-manno-octulosonate. 3-Deoxy-D-manno-octulosonate 8-phosphate + H2O <=> 3-Deoxy-D-manno-octulosonate + Orthophosphate (R03350, EC 3.1.3.45). Catalysed by 3-deoxy-D-manno-octulosonate 8-phosphate phosphatase (KDO 8-P phosphatase): CJF12_14355.
Step 4: 3-Deoxy-D-manno-octulosonate <=> CMP-3-deoxy-D-manno-octulosonate. CTP + 3-Deoxy-D-manno-octulosonate <=> Diphosphate + CMP-3-deoxy-D-manno-octulosonate (R03351, EC 2.7.7.38). Catalysed by 3-deoxy-manno-octulosonate cytidylyltransferase (CMP-KDO synthetase): kdsB (CJF12_03395).

## Histidine degradation, histidine => N-formiminoglutamate => glutamate (module M00045, complete in this genome)
Step 1: L-Histidine <=> Urocanate. L-Histidine <=> Urocanate + Ammonia (R01168, EC 4.3.1.3). Catalysed by histidine ammonia-lyase: hutH (CJF12_11055), CJF12_15805.
Step 2: Urocanate <=> 4-Imidazolone-5-propanoate. 4-Imidazolone-5-propanoate <=> Urocanate + H2O (R02914, EC 4.2.1.49). Catalysed by urocanate hydratase: CJF12_01970.
Step 3: 4-Imidazolone-5-propanoate <=> N-Formimino-L-glutamate. 4-Imidazolone-5-propanoate + H2O <=> N-Formimino-L-glutamate (R02288, EC 3.5.2.7). Catalysed by imidazolonepropionase: CJF12_16895.
Step 4: N-Formimino-L-glutamate <=> N-Formyl-L-glutamate. Reaction R02286. No gene is listed for this step.
Step 5: N-Formyl-L-glutamate <=> L-Glutamate. Reaction R00525. No gene is listed for this step.
* Alternative to steps 4-5: N-Formimino-L-glutamate <=> L-Glutamate. N-Formimino-L-glutamate + H2O <=> L-Glutamate + Formamide (R02285, EC 3.5.3.8). Catalysed by formiminoglutamase: hutG (CJF12_16905).

## Glycine cleavage system (module M00621, complete in this genome)
Step 1: Glycine + Lipoylprotein <=> [Protein]-S8-aminomethyldihydrolipoyllysine + CO2 (R03425, EC 1.4.4.2). Catalysed by glycine cleavage system P protein (glycine dehydrogenase): gcvP (CJF12_02210).
Step 2: [Protein]-S8-aminomethyldihydrolipoyllysine + Tetrahydrofolate <=> Dihydrolipoylprotein + 5,10-Methylenetetrahydrofolate + Ammonia (R04125, EC 2.1.2.10). Catalysed by glycine cleavage system T protein (aminomethyltransferase): gcvT (CJF12_07240).
Step 3: Dihydrolipoylprotein <=> Lipoylprotein. Dihydrolipoylprotein + NAD+ <=> Lipoylprotein + NADH + H+ (R03815, EC 1.8.1.4). Catalysed by dihydrolipoyl dehydrogenase: lpdA.
Step 4: From the substrate of step 2: Glycine + Tetrahydrofolate <=> Ammonia + 5,10-Methylenetetrahydrofolate. Glycine + Tetrahydrofolate + NAD+ <=> 5,10-Methylenetetrahydrofolate + Ammonia + CO2 + NADH + H+ (R01221, EC 1.4.1.27). Catalysed by glycine cleavage system P protein (glycine dehydrogenase): gcvP; dihydrolipoyl dehydrogenase: lpdA; glycine cleavage system T protein (aminomethyltransferase): gcvT; glycine cleavage system H protein: gcvH (CJF12_11200).

## Galactose degradation, Leloir pathway, galactose => alpha-D-glucose-1P (module M00632, complete in this genome)
Step 1: D-Galactose <=> alpha-D-Galactose (R10619, EC 5.1.3.3). Catalysed by aldose 1-epimerase: CJF12_11160.
Step 2: alpha-D-Galactose <=> alpha-D-Galactose 1-phosphate. ATP + alpha-D-Galactose <=> ADP + alpha-D-Galactose 1-phosphate (R01092, EC 2.7.1.6). Catalysed by galactokinase: galK (CJF12_11155).
Step 3: alpha-D-Galactose 1-phosphate + UDP-glucose <=> UDP-alpha-D-galactose + D-Glucose 1-phosphate. UDP-glucose + alpha-D-Galactose 1-phosphate <=> D-Glucose 1-phosphate + UDP-alpha-D-galactose (R00955, EC 2.7.7.12). Catalysed by UDPglucose--hexose-1-phosphate uridylyltransferase: CJF12_11150.
Step 4: UDP-alpha-D-galactose <=> UDP-glucose. UDP-glucose <=> UDP-alpha-D-galactose (R00291, EC 5.1.3.2). Catalysed by UDP-glucose 4-epimerase: CJF12_05380, galE (CJF12_06925).

## Leucine biosynthesis, 2-oxoisovalerate => 2-oxoisocaproate (module M00432, complete in this genome)
Step 1: 3-Methyl-2-oxobutanoic acid + Acetyl-CoA <=> alpha-Isopropylmalate. alpha-Isopropylmalate + CoA <=> Acetyl-CoA + 3-Methyl-2-oxobutanoic acid + H2O (R01213, EC 2.3.3.13). Catalysed by 2-isopropylmalate synthase: CJF12_04845.
Step 2: alpha-Isopropylmalate => (2R,3S)-3-Isopropylmalate. alpha-Isopropylmalate <=> 2-Isopropylmaleate + H2O (R03968, EC 4.2.1.33). Catalysed by 3-isopropylmalate/(R)-2-methylmalate dehydratase large subunit: leuC (CJF12_04840); 3-isopropylmalate/(R)-2-methylmalate dehydratase small subunit: leuD (CJF12_04835). Then: (2R,3S)-3-Isopropylmalate <=> 2-Isopropylmaleate + H2O (R04001, EC 4.2.1.33). Catalysed by 3-isopropylmalate/(R)-2-methylmalate dehydratase large subunit: leuC; 3-isopropylmalate/(R)-2-methylmalate dehydratase small subunit: leuD.
Step 3: (2R,3S)-3-Isopropylmalate <=> 4-Methyl-2-oxopentanoate. (2R,3S)-3-Isopropylmalate + NAD+ <=> (2S)-2-Isopropyl-3-oxosuccinate + NADH + H+ (R04426, EC 1.1.1.85). Catalysed by 3-isopropylmalate dehydrogenase: leuB (CJF12_04830). Then: 4-Methyl-2-oxopentanoate + CO2 <=> (2S)-2-Isopropyl-3-oxosuccinate (R01652). Non-enzymatic.

## Fatty acid biosynthesis, initiation (module M00082, complete in this genome)
Step 1: Acetyl-CoA <=> Malonyl-CoA. ATP + Acetyl-CoA + HCO3- <=> ADP + Orthophosphate + Malonyl-CoA (R00742, EC 6.4.1.2). Catalysed by acetyl-CoA carboxylase, biotin carboxylase subunit: accC (CJF12_16530); acetyl-CoA carboxylase carboxyl transferase subunit alpha: CJF12_16465; acetyl-CoA carboxylase carboxyl transferase subunit beta: accD (CJF12_14025); acetyl-CoA carboxylase biotin carboxyl carrier protein: accB (CJF12_16535).
Step 2: Malonyl-CoA <=> Malonyl-[acyl-carrier protein]. Malonyl-CoA + Acyl-carrier protein <=> CoA + Malonyl-[acyl-carrier protein] (R01626, EC 2.3.1.39). Catalysed by [acyl-carrier-protein] S-malonyltransferase: fabD (CJF12_12615).
Step 3: From the substrate of step 1: Acetyl-CoA <=> Acetyl-[acyl-carrier protein]. Reaction R01624. No gene is listed for this step.
Step 4: Acetyl-[acyl-carrier protein] + Malonyl-[acyl-carrier protein] <=> Acetoacetyl-[acp]. Reaction R04355 (CJF12_15815, fabF, CJF12_15935), as in step 1 of module M00083.
* Alternative to steps 3-4: Acetyl-CoA + Malonyl-[acyl-carrier protein] <=> Acetoacetyl-[acp]. Acetyl-CoA + Malonyl-[acyl-carrier protein] <=> Acetoacetyl-[acp] + CoA + CO2 (R10707, EC 2.3.1.180). Catalysed by 3-oxoacyl-[acyl-carrier-protein] synthase III: CJF12_00755, CJF12_03895, CJF12_06145, CJF12_07325, CJF12_15990.

## dTDP-L-Rha biosynthesis, Glc-1P => dTDP-L-Rha (module M00793, complete in this genome)
Step 1: D-Glucose 1-phosphate <=> dTDP-glucose. dTTP + D-Glucose 1-phosphate <=> Diphosphate + dTDP-glucose (R02328, EC 2.7.7.24). Catalysed by glucose-1-phosphate thymidylyltransferase: CJF12_11615, rfbA (CJF12_12690).
Step 2: dTDP-glucose <=> dTDP-4-oxo-6-deoxy-D-glucose. dTDP-glucose <=> dTDP-4-oxo-6-deoxy-D-glucose + H2O (R06513, EC 4.2.1.46). Catalysed by dTDP-glucose 4,6-dehydratase: rfbB (CJF12_12685), rfbB (CJF12_18985).
